One subsystem of Pseudomonas_E_iridis_S35_bc30_testmultiplegenomes (TheMEMOLab/SalmonMicrobialGenomeAtlas_SMGA), a genome-scale metabolic model of an organism or community that the file does not name: 3 reactions and 3 genes.
The model file names no subsystems; reactions are grouped by the subsystem or pathway that their identifiers have in BiGG, VMH, KEGG or MetaCyc, so a group may be only a fragment of its pathway.

1. L tryptophan oxygen 2 oxidoreductase decarboxylating, EC 1.13.12.3
   O2 + L-Tryptophan → H2O + CO2 + ind3acam  (cytosol)
   Genes: Pseudomonas_E_iridis_S35_bc30__testmultiplegenomes.RAST.CDS.790

2. Indole 3 acetamide amidohydrolase, EC 3.5.1.4
   H2O + ind3acam → Ammonium + Indole 3 acetate  (cytosol)
   Genes: Pseudomonas_E_iridis_S35_bc30__testmultiplegenomes.RAST.CDS.323 or Pseudomonas_E_iridis_S35_bc30__testmultiplegenomes.RAST.CDS.903

3. R04293
   2 Amino 3 carboxymuconate semialdehyde → H2O + Quinolinate  (cytosol)
   Genes: unknown gene

Genes: Pseudomonas_E_iridis_S35_bc30__testmultiplegenomes.RAST.CDS.790, Pseudomonas_E_iridis_S35_bc30__testmultiplegenomes.RAST.CDS.323, Pseudomonas_E_iridis_S35_bc30__testmultiplegenomes.RAST.CDS.903

Subsystem: Tryptophan metabolism